A KEGG organism pathway
Organism: Staphylococcus aureus subsp. aureus MSSA476 (MSSA) (Prokaryotes > Bacteria > Bacilli > Staphylococcus)
Derived from the reference map by orthology, which does not show that the pathway is active here.

## Reaction sequence 1
Step 1: Nitrate => Nitrite. Nitrite + Acceptor + H2O <=> Nitrate + Reduced acceptor (R00798, EC 1.7.99.-). Catalysed by nitrate reductase / nitrite oxidoreductase, alpha subunit: SAS2288; nitrate reductase / nitrite oxidoreductase, beta subunit: SAS2287; nitrate reductase gamma subunit: SAS2285. Alternatively: Nitrate + Hydroquinone <=> Nitrite + Quinone + H2O (R09497, EC 1.7.5.1). Catalysed by nitrate reductase / nitrite oxidoreductase, alpha subunit: SAS2288; nitrate reductase / nitrite oxidoreductase, beta subunit: SAS2287; nitrate reductase gamma subunit: SAS2285.
Step 2: Nitrite => Ammonia. Ammonia + 3 NAD+ + 2 H2O <=> Nitrite + 3 NADH + 3 H+ (R00787, EC 1.7.1.4). Catalysed by nitrite reductase [NAD(P)H] small subunit: SAS2290; nitrite reductase [NAD(P)H] large subunit: SAS2291.

This pathway is Nitrogen cycle - Staphylococcus aureus subsp. aureus MSSA476 (MSSA).
KEGG pathway sas01310
Class: Pathway map
